AGORA2 Streptococcus agalactiae FSL S3 654: Exchange/demand reaction
Organism: Streptococcus agalactiae FSL S3 654
478 reactions and 119 genes.

1. Demand for ATP, Cytosolic (DM_atp_c_)
   ATP + H2O → ADP + H+ + phosphate  (cytosol)

2. DNA replication (dreplication)
   → DNA replication  (cytosol)
   Genes: SAG0009_RS0111165 and (SAG0009_RS0103455 or WP_001152978.1) and unknown gene and SAG0009_RS0110145 and SAG0009_RS0110705 and (SAG0009_RS0103240 or WP_000246611.1) and (SAG0009_RS0107440 or WP_017767874.1) and (QOR44_RS03030 [WP_001106189.1] or SAG0009_RS0111805 or gyrB [WP_000134196.1]) and (dnaA [WP_000138202.1] or SAG0009_RS0105635) and SAG0009_RS0109110 and SAG0009_RS0109900 and SAG0009_RS0104595 and unknown gene and SAG0009_RS0105480 and SAG0009_RS0110710 and SAG0009_RS0105385 and (WP_000609586.1 or SAG0009_RS0109015) and SAG0009_RS0103550 and SAG0009_RS0100495 and SAG0009_RS0100105 and SAG0009_RS0109310 and SAG0009_RS0105630 and (SAG0009_RS0105390 or WP_000221690.1)

3. Protein biosynthesis (pbiosynthesis)
   → Protein biosynthesis  (cytosol)
   Genes: (SAG0009_RS0104755 or SAG0009_RS0101355) and SAG0009_RS0108475 and SAG0009_RS0104805 and SAG0009_RS0104800 and SAG0009_RS0104700 and SAG0009_RS0100325 and SAG0009_RS0108300 and SAG0009_RS0104725 and SAG0009_RS0105070 and SAG0009_RS0110525 and SAG0009_RS0104765 and SAG0009_RS0109020 and SAG0009_RS0103035 and SAG0009_RS0103505 and SAG0009_RS0104780 and SAG0009_RS0106255 and SAG0009_RS0104760 and SAG0009_RS0101875 and SAG0009_RS0106380 and SAG0009_RS0109220 and SAG0009_RS0107305 and SAG0009_RS0109795 and SAG0009_RS0104690 and SAG0009_RS0104770 and SAG0009_RS0102190 and SAG0009_RS0108305 and SAG0009_RS0102195 and SAG0009_RS0104735 and SAG0009_RS0107430 and SAG0009_RS0104790 and SAG0009_RS0104810 and SAG0009_RS0108650 and SAG0009_RS0111250 and SAG0009_RS0102170 and SAG0009_RS0111245 and SAG0009_RS0101185 and SAG0009_RS0103805 and SAG0009_RS0107670 and SAG0009_RS0100320 and SAG0009_RS0104815 and unknown gene and SAG0009_RS0105570 and SAG0009_RS0101155 and SAG0009_RS0107665 and SAG0009_RS0103040 and SAG0009_RS0108415 and SAG0009_RS0104775 and SAG0009_RS0106995 and SAG0009_RS0102205 and SAG0009_RS0109010 and SAG0009_RS0109375 and SAG0009_RS0104705 and SAG0009_RS0109805 and SAG0009_RS0104745 and SAG0009_RS0104730 and SAG0009_RS0104820 and SAG0009_RS0102200 and SAG0009_RS0110280 and SAG0009_RS0110180 and SAG0009_RS0107315 and SAG0009_RS0105550 and unknown gene and SAG0009_RS0104825 and SAG0009_RS0109620 and SAG0009_RS0108265 and SAG0009_RS0108240 and SAG0009_RS0104785 and (SAG0009_RS0104590 or WP_000163891.1) and SAG0009_RS0106895 and SAG0009_RS0111365 and SAG0009_RS0101890 and SAG0009_RS0109990 and SAG0009_RS0104795 and SAG0009_RS0108425 and SAG0009_RS0104750 and SAG0009_RS0100330 and SAG0009_RS0104740

4. RNA transcription (rtranscription)
   → RNA transcription  (cytosol)
   Genes: unknown genes and SAG0009_RS0111140 and SAG0009_RS0108570 and SAG0009_RS0111160 and SAG0009_RS0108505 and SAG0009_RS0111145 and (rpoD [WP_000818341.1] or SAG0009_RS0107445) and SAG0009_RS0108635 and SAG0009_RS0108640 and (SAG0009_RS0102345 or WP_000754611.1) and SAG0009_RS0104695 and SAG0009_RS0102495

Boundary reactions, cytosol, leaves the system: 4-Hydroxy-benzyl alcohol; 5-deoxyribose; 5-Methylthio-D-ribose; Hydroquinone; Sodium; Biotin; 5-Deoxyadenosine; teichuronic acid (GlcA + GalNac, 45 repeating unit).

Boundary reactions, cytosol, both ways: 4,5-dihydroxy-2,3-pentanedione; Produced biomass; Peptidoglycan polymer (n-1 subunits); Sulfur.

Boundary reactions, extracellular space, both ways: 1-hydroxy S-ibuprofen; 1-hydroxy S-ibuprofen-glucuronide; 1-OH-midazolam-glucuronide; 1-OH-midazolam; meso-2,6-Diaminoheptanedioate; 2-hydroxy-atorvastatin-acid / ortho-hydroxy-atorvastatin acid; 2-hydroxy-atorvastatin-acyl-glucuronide; 2-hydroxy-atorvastatin-lactone / ortho-hydroxy-atorvastatin lactone; 2-hydroxy-atorvastatin-lactone-glucuronide; 2-hydroxy-S-ibuprofen; 2-hydroxy S-ibuprofen-glucuronide; 2-Hydroxycarbamazepine; 2-Hydroxy Carbamazepine Glucuronide; 2-Hydroxymetronidazole; 2-Hydroxymetronidazole Glucuronide; 3-hydroxy S-ibuprofen; 3-hydroxy S-ibuprofen-glucuronide; 3-methoxy-acetaminophen; 3-Hydroxycarbamazepine; 3-Hydroxy Carbamazepine Glucuronide; 3-Hydroxydesloratadine; 3-Hydroxydesloratadine Glucuronide; 3-Hydroxy N-Desethylamiodarone (3-Hydroxy_MDEA) (M8); 3-Hydroxy N-Desethylamiodarone Glucuronide (3-Hydroxy_MDEA_Glc) (M15); 3-Hydroxymorphinan; 3-Hydroxymorphinan O-Glucuronide; 4-Amino-5-hydroxymethyl-2-methylpyrimidine; 4-Dehydroxytempol; 4-Dehydroxytempol 1-O-Glucuronide; 4-OH-midazolam-glucuronide; 4-Hydroxydiclofenac; 4-Hydroxydiclofenac Glucuronide; 4-Hydroxybenzyl Ketoprofen; 4-Hydroxybenzyl Ketoprofen Glucuronide; 4-Hydroxy Levamisole (M1); 4-Hydroxy Levamisole Glucuronide; 4-Hydroxymethamphetamine; 4-Hydroxymethamphetamine Glucuronide; 4-Hydroxypropanolol; 4-Hydroxypropranolol Glucuronide; 4-Hydroxytriazolam; 4-Hydroxy Triazolam Glucuronide; 4-Hydroxyvoriconazole; 4-Hydroxyvoriconazole Glucuronide; 4-OH-midazolam; 5-Hydroxy-Sulfapyridine; 5-Hydroxy-Sulfapyridine-O-Glucuronide; 5-hydroxy-fluvastatin; 5-hydroxy-fluvastatin-glucuronide; 6-beta-OH-gliclazide; 6-beta-OH-gliclazide-glucuronide; 6-hydroxy-fluvastatin; 6-hydroxy-fluvastatin-glucuronide; 7-Aminoclonazepam; 7-beta-OH-gliclazide; 7-beta-OH-gliclazide-glucuronide; 7-hydroxy-Efavirenz; 7-hydroxy-Efavirenz Glucuronide; 8,14-Dihydroxyefavirenz; 8,14-Dihydroxyefavirenz Glucuronide; 8-hydroxy-Efavirenz; 8-hydroxy-Efavirenz Glucuronide; chenodeoxycholate; N-Hydroxylated Phenacetin; N-Hydroxylated Phenacetin Glucuronide; R-6-Hydroxywarfarin; R-6-Hydroxywarfarin Glucuronate; R-7-Hydroxywarfarin; R-7-Hydroxy Warfarin Glucuronate; R-8-Hydroxywarfarin; R-8-Hydroxywarfarin Glucuronate; S-4-Hydroxywarfarin; S-4-Hydroxywarfarin Glucuronate; S-6-Hydroxywarfarin; S-6-Hydroxywarfarin Glucuronate; Acetate; Acetyl 4-Aminobenzoylglycine; Acetyl 4-Aminobenzoylglycine Glucuronide; Acetaldehyde; N-acetyl-D-glucosamine; acetaminophen/ paracetamol; Acetaminophen Glucuronide; Acetaminophen glucuronide; N-acetylneuraminate; (R)-Acetoin; Adenine; Adenosylcobalamin; L-alanine; L-alanyl-L-aspartate; L-alanyl-L-glutamine; L-alanyl-L-glutamate; L-alanylglycine; L-alanyl-L-histidine; L-alanyl-L-leucine; L-alanyl-L-threonine; 4-Hydroxyalprazolam; 4-Hydroxyalprazolam Glucuronide; Alpha-Hydroxyalprazolam; Alpha-Hydroxyalprazolam Glucuronide; Desmethylalfentanil (AM14); Desmethylalfentanil Glucuronide (AM14 Glucuronide); AM1c (cyclosporine); AM1c-glucuronide (cyclosporine); N-(4-Hydroxyphenyl)Propanamide (AM5); N-(4-Hydroxyphenyl)Propanamide Glucuronide (AM5 Glucuronide); Desmethylnoralfentanil (AM6); Desmethylnoralfentanil Glucuronide (AM6 Glucuronide); Amiodarone; Carboxylamiodarone (M12); Carboxylamiodarone Glucuronide (M19); Amiodarone Glucuronide (M16); 4-Aminobenzoylglycine; 4-Aminobenzoylglycine Glucuronide; Oxidation Product Of M3 M6; Amantadine M6 Glucuronide; 7-Amino Nitrozepam; L-arabinose; Arbutin; L-arginine; Arsenobetaine; L-aspartate; atorvastatin-acid; atorvastatin-acyl-glucuronide / G2; atorvastatin-ether-glucuronide -G1; atorvastatin-lactone; atorvastatin-lactone-ether-glucuronide / G3; (Bis-(P-Hydroxyphenyl)-Pyridyl-2-Methane; Bis-(P-Hydroxy-Phenyl)-Pyridyl-2-Methane Glucuronide; BILR 355; BILR M10; BILR M12; BILR M14; BILR M15; BILR M16; BILR M7; Bosentan; Bosentan Glucuronide; Biotin; benzoate; Benzoic Acid Glucuronide; calcium(2+); S-carboxy ibuprofen; S-carboxy ibuprofen glucuronide; Carbamazepine; Carbamazepine Glucuronide; Cadmium; CD6168; CD6168 Glucuronide; cellobiose; L-cysteinylglycine.

Boundary reactions, extracellular space, both ways: Chloramphenicol; Chloramphenicol 3-Glucuronide; Choline; Cholate; Choline sulfate; Citrate; Chloride; Celecoxib; Carboxycelecoxib; Carboxycelecoxib Glucuronide; Celecoxib Glucuronide; Clopidogrel Carboxylic Acid; Clopidogrel Acyl-Beta-D-Glucuronide; Carbon dioxide; Co2+; L-Carnitine; cerivastatin-M1; cerivastatin-M23; crotonobetaine; Cu2+; cerivastatin-M1-glucuronide; cerivastatin-M23-glucuronide; L-cysteine; Clonazepam; Deaminated Amiodarone (M5); Deaminated Amiodarone Glucuronide (M14); Diclofenac; Diclofenac Acyl Glucuronide; deoxycholic acid; Di-N-Desethylamiodarone (DDEA); Di-N-Desethylamiodarone Glucuronide Conjugate (DDEA_Glc); Desmethylastemizole; Desmethylastemozole Glucuronide; Gemcitabine; 2,2-Difluorodeoxyuridine; glycochenodeoxycholate; Diacetyl; Digoxin; Digoxin 16-Glucuronide; Deleobuvir; Deleobuvir Glucuronide; 5-O-Desmethyl Donepezil; 6-O-Desmethyldonepezil; Donepezil Metabolite M11; Donepezil Metabolite M12; Donepezil Metabolite M13; Donepezil Metabolite M14; Donepezil Metabolite M9; Etravarine Dihydroxylated (M4, M5, M6); Etravarine Dihydroxylated Glucuronide; Dihydroxyvoriconazole; Dihydroxyvoriconazole Glucuronide; 2-deoxy-D-ribose; Dextrorphan; Dextrorphan O-Glucuronide; Efavirenz; Efavirenz Glucuronide; Eltrombopag; Eltrombopag Glucuronide (M2); Eltrombopag M3 (Glucuronide Conjugate); Eltrombopag M4 (Glucuronide Conjugate); Estradiol c; 17beta-estradiol 3-glucosiduronic acid; Estriol c; 16-Glucuronide-estriol; Estrone cytosol; estrone 3-glucosiduronic acid; Ethanol; Ezetimibe; Ezetimibe Glucuronide; Fe2+; Fe3+; Ferrichrome; Folate; Formate; D-Fructose; fluvastatin; fluvstatin-glucuronide; des-isopropyl-dihydro-fluvastatin-tetranor; des-isopropyl-dihydro-fluvastatin-tetranor-glucuronide; D-Galactose; galactitol; D-Glucosamine; gamma-butyrobetaine; glycocholate; glucuronide-conjugate of 3-methoxy-acetaminophen; D-glucose; D-glucuronate; L-glutamine; Galantamine; Galantamine Glucuronide; L-glutamate; Glycine; Glycyl-L-asparagine; Glycyl-L-aspartate; glycine betaine; Glycerol; Glycerol 3-phosphate; Gly-Cys; Glycyl-L-glutamine; Glycyl-L-glutamate; Glycylleucine; Glycyl-L-methionine; Glycylphenylalanine; Glycylproline; Glycyl-L-tyrosine; Gemfibrozil; Gemfibrozil 1-O-Beta-Glucuronide; Gemfibrozil M1 (4-Ring Hydroxylated Metabolite); Gemfibrozil M2 (Benzyl Alcohol Metabolite); Gemfibrozil M3 (Benzoic Acid Metabolite); M3 Glucuronide; M2 Glucuronide; M1 Glucuronide; glucuronide-thiomethyl-acetaminophen conjugate; proton; Water; Hydrogen sulfide; L-histidine; Hesperetin; Hesperetin 3,7-Diglucuronide; Hesperetin 3-O-Glucuronide (Aglycone Of Hesperidin); Hesperetin 3-O-Sulfate; Hesperetin 3-O-Glucuronide 7-Sulfate; Hesperetin 7-O-Glucuronide (Aglycone Of Hesperidin); Hesperetin 7-O-Sulfate; Hesperetin 7-O-Glucuronide 3-Sulfate; ibuprofen-S; ibuprofen acyl glucuronide; L-isoleucine; Indomethacin; Indomethacin Glucuronide; Indinavir; Indanyl Glucuronide M1; Isosorbide 5-Mononitrate; Isosorbide 5-Mononitrate 2-Beta-D-Glucuronide; potassium; Ketoprofen (2-(3-Benzoylphenyl)Propionic Acid); Ketoprofen Glucuronide; D-lactate; L-lactate; Lactose; L-leucine; Losartan-E3174/ losartan-M6; Losartan; Losartan-N1-glucuronide; Losartan-M4 (glucuronide derivative); Losartan-N2-glucuronide / Losartan-M7; L-lysine; Maltose.

Boundary reactions, extracellular space, both ways: Maltohexaose; maltotriose; D-Mannose; Midazolam; Midazolam Glucuronide; Midazolam-Glucuronide; D-Methionine; L-methionine; L-methionyl-L-alanine; L-methionine-R-sulfoxide; L-Methionine Sulfoxide; magnesium; Misonidazole; Misonidazole Glucuronide; Mn2+; D-Mannitol; Menaquinone 7; Morphine; Morphine 3-Glucuronide; Morphine 6-Glucuronide; Metronidazole; Metronidazole Beta-D-Glucuronide; Sodium; Nicotinate; Nitrosochloramphenicol; Ammonium; Nisoldipine (M5); Nisoldipine (M5) Glucuronide; Norverapamil; Norverapamil Glucuronide; Nitrazepam, Benzalin, Neozepam; O2; O-Desmethylepigalantamine; O-Desmethylepigalantamine Glucuronide; O-Desmethylgalantamine; O-Desmethylgalantamine Glucuronide; Etravarine Monohydroxylated (M1, M2, M3); Etravarine Monohydroxylated Glucuronide (M7); P-Hydroxyphenobarbital; Phenobarbital O-Glucuronide; Ornithine; L-phenylalanine; Protoheme; p-hydroxyphenylpropionic acid; 3-(3-Hydroxyphenyl)Propionate Glucuronide; Phenacetin Glucuronide; hydrogenphosphate; (R)-Pantothenate; L-proline; Probenecid; Probenecid Acyl Beta-D-Glucuronide; Prontosil; Prontosil Glucuronide; Propranolol; Propranolol Glucuronide; Paroxetine Mi; Paroxetine Mii; Paroxetine Mii Glucuronide; Paroxetine Mi Glucuronide; Putrescine; pitavastatin; pitavastatin-glucuronide; pullulan (n=1200 repeat units, alpha-1,4 and alph-1,6 bounds); pravastatin; pravastatin glucuronide; R406; Lactam N-Glucuronide Of R406; R529; Glucuronide R529; Regorafenib; regorafenib-N-ß-glucuronide; Repaglinide; Repaglinide Acyl-Beta-D-Glucuronide; D-ribose; Riboflavin; SKF 104557 (N-Despropyl Ropinirole); SKF 104557 Carbamyl Glucuronide; SKF 96990; SKF 96990 Glucuronide; Hydroxy Ropinirole; SKF 89124 Glucuronide; rosuvastatin; rosuvastatin-glucuronide; Salicin; Sb-611855 (Intermediate Of M3); Sb_Y (Intermediate Of M4); D-glucitol; SCH 488128; SCH 57871; SCH 57871 Glucuronide; L-serine; Nw 1689 (N-Dealkylated Safinamide); Nw 1689 Acyl Glucuronide; Sulfathiazole; Sulfathiazole Glucuronide; simvastatin-acyl-glucuronide; 2-Sulfamoylacetylphenol; 2-Sulfamoylacetylphenol Glucuronide; simvastatin dihydroxy acid form; SN-38; SN38 glucuronide; sulfate; Spermidine; Sulfinpyrazone; Sulfinpyrazone Glucuronide; Sulfinpyrazone Sulfone; Sulfinpyrazone Sulfone Glucuronide; Sitagliptin; Sitagliptin M3 (Ether Glucuronide Conjugate Of A Hydroxylated Derivative); Sitagliptin M4 (N-Carbomyl Glucuronide Conjugate); Succinate; Sucrose; N-(2-Methyl-3-Chlorophenyl)-Anthranilic Acid; Taurine; taurocholate; taurochenodeoxycholate; Taurodeoxycholic acid; Troglitazone; Troglitazone Glucuronide; Thiamin; L-threonine; thiomethyl-sulphoxide-conjugate-acetaminophen; Tolfenamic Acid; Tolfenamic Acid 1A; Tolfenamic Acid 1B; Tolfenamic Acid 1X; Tolfenamic Acid 2; Tolfenamic Acid 2A; Tolfenamic Acid 3; Tolfenamic Acid 4; N-(2-Hydroxymethyl-3-Chlorophenyl)-Anthranilic Acid; N-(2-Hydroxymethyl-3-Chloro-4-Hydroxyphenyl)-Anthranilic Acid; N-(2-Formyl-3-Chlorophenyl) Anthranilic Acid; N-(2-Methyl-3- Chloro-4-Hydroxyphenyl)-Anthranilic Acid; Tolfenamic Acid M4A; N-(2-Methyl-3-Chloro-5-Hydroxyphenyl)-Anthranilic Acid; Tolfenamic Acid M5A; Tolfenamic Acid M5B; N-(2-Carboxy-3-Chlorophenyl)-Anthranilic Acid; N-(2-Methyl-3-Chloro-4-Metoxyphenyl)-Anthranilic Acid; Telmisartan; Telmisartan Glucuronide; thiomethyl-conjugate-acetaminophen; Tolcapone; Tolcapone N-Acetyl Amino Metabolite; Tolcapone N-Acetyl Amino Glucuronide; Tolcapone Amine Derivative; Tolcapone Amine Glucuronide; Tolcapone 3-Beta-D-Glucuronide; Tempol 1-O-Glucuronide And 4-O-Glucoside.

Boundary reactions, extracellular space, both ways: Tempol 4-O-Glucoside; Tempol 4-O-Glucuronide; Tempol Hydroxylamine; Trehalose; L-tryptophan; thiomethyl-sulphoxide-acetaminophen-glucuronide; L-tyrosine; uracil; Urea; L-valine; Xanthine; Zinc.